Valine, leucine and isoleucine degradation in an organism or community that the file does not name
Subsystem of EcuniculiEC3 (maureencarey/paradigm), a genome-scale metabolic model of an organism or community that the file does not name. It holds 5 reactions and 4 genes.
The model file names no subsystems; reactions are grouped by the subsystem or pathway that their identifiers have in BiGG, VMH, KEGG or MetaCyc, so a group may be only a fragment of its pathway.

reaction | equation | compartment | EC | gene rule | PMID
MACCOAT: 2-Methylacetyl-CoA thiolase | 2-Methyl-3-acetoacetyl-CoA + Coenzyme A -> Acetyl-CoA + Propanoyl-CoA | cytosol | 2.3.1.16, 2.3.1.9 | AEWR_060880-t26_1-p1 | -
MHGS: Hydroxymethylglutaryl-coa synthase | Acetoacetyl-CoA + Acetyl-CoA + H2O -> Coenzyme A + Hydroxymethylglutaryl CoA | cytosol | 2.3.3.10 | AEWR_100420-t26_1-p1 | -
OIVD1r: 2-oxoisovalerate dehydrogenase (acylating; 4-methyl-2-oxopentaoate) | 4-Methyl-2-oxopentanoate + Coenzyme A + Nicotinamide adenine dinucleotide -> CO2 + Isovaleryl-CoA + Nicotinamide adenine dinucleotide - reduced | cytosol | 1.2.1.25 | (AEWR_041110-t26_1-p1 and AEWR_091070-t26_1-p1) or AEWR_041110-t26_1-p1 or AEWR_091070-t26_1-p1 | -
OIVD2: 2-oxoisovalerate dehydrogenase (acylating; 3-methyl-2-oxobutanoate) | 3-Methyl-2-oxobutanoate + Coenzyme A + Nicotinamide adenine dinucleotide -> CO2 + Isobutyryl-CoA + Nicotinamide adenine dinucleotide - reduced | cytosol | 1.2.1.25 | (AEWR_041110-t26_1-p1 and AEWR_091070-t26_1-p1) or AEWR_041110-t26_1-p1 or AEWR_091070-t26_1-p1 | -
OIVD3: 2-oxoisovalerate dehydrogenase (acylating; 3-methyl-2-oxopentanoate) | (S)-3-Methyl-2-oxopentanoate + Coenzyme A + Nicotinamide adenine dinucleotide -> 2-Methylbutanoyl-CoA + CO2 + Nicotinamide adenine dinucleotide - reduced | cytosol | 1.2.1.25 | (AEWR_041110-t26_1-p1 and AEWR_091070-t26_1-p1) or AEWR_041110-t26_1-p1 or AEWR_091070-t26_1-p1 | -